De Novo Triacylglycerol Biosynthesis TG(18:1(9Z)/18:1(11Z)/20:4(5Z,8Z,11Z,14Z)) (SMP0096089, PW097112)

Organism: Drosophila melanogaster
Category: Metabolic

Summary:
A triglyceride (TG, triacylglycerol, TAG, or triacylglyceride) is an ester derived from glycerol and three fatty acids. Triglycerides are the main constituents of body fat in humans and other animals, as well as vegetable fat (Wikipedia). De novo biosynthesis of triglycerides is also known as the phosphatidic acid pathway. All membrane-localized enzymes are coloured dark green in the image. First, dihydroxyacetone phosphate (or glycerone phosphate) from glycolysis is used by the cytoplasmic enzyme glycerol-3-phosphate dehydrogenase [NAD(+)] to synthesize sn-glycerol 3-phosphate. Second, the mitochondrial outer membrane enzyme glycerol-3-phosphate acyltransferase esterifies an acyl-group to the sn-1 position of sn-glycerol 3-phosphate to form 1-acyl-sn-glycerol 3-phosphate (lysophosphatidic acid or LPA). The next three steps are localized to the endoplasmic reticulum membrane. The enzyme 1-acyl-sn-glycerol-3-phosphate acyltransferase converts LPA into phosphatidic acid (1,2-diacyl-sn-glycerol 3-phosphate) by esterifying an acyl-group to the sn-2 position of the glycerol backbone. Next, phosphatidate phosphatase catalyzes the conversion of phosphatidic acid into diacylglycerol. Last, the enzyme diacylglycerol O-acyltransferase synthesizes triacylglycerol from diacylglycerol and a fatty acyl-CoA.

Proteins:
Putative phosphatidate phosphatase (wun, Q9V576); BcDNA.GH07066 (mino, Q9Y137); O-acyltransferase (CG8112, Q8MYW9); 1-acyl-sn-glycerol-3-phosphate acyltransferase (Agpat1, Q9VYJ4); Glycerol-3-phosphate dehydrogenase [NAD(+)], cytoplasmic (Gpdh, Q9VML0)

Metabolites:
Arachidonyl-CoA; Coenzyme A; DG(18:1(9Z)/18:1(11Z)/0:0); Dihydroxyacetone phosphate; Glycerol 3-phosphate; Hydrogen Ion; LPA(18:1(9Z)/0:0); NAD; NADH; Oleoyl-CoA; PA(18:1(9Z)/18:1(11Z)); Phosphate; TG(18:1(9Z)/18:1(11Z)/20:4(5Z,8Z,11Z,14Z)); Water; cis-Vaccenoyl-CoA

Reactions:
1. NADH + Dihydroxyacetone phosphate + Hydrogen Ion => NAD + Glycerol 3-phosphate; enzyme: Glycerol-3-phosphate dehydrogenase [NAD(+)], cytoplasmic (Gpdh)
2. Oleoyl-CoA + Glycerol 3-phosphate => Coenzyme A + LPA(18:1(9Z)/0:0); enzyme: BcDNA.GH07066 (mino)
3. Transport: LPA(18:1(9Z)/0:0) [Mitochondrial Outer Membrane] => LPA(18:1(9Z)/0:0) [Endoplasmic Reticulum Membrane]
4. LPA(18:1(9Z)/0:0) + cis-Vaccenoyl-CoA => Coenzyme A + PA(18:1(9Z)/18:1(11Z)); enzyme: 1-acyl-sn-glycerol-3-phosphate acyltransferase (Agpat1)
5. Water + PA(18:1(9Z)/18:1(11Z)) => DG(18:1(9Z)/18:1(11Z)/0:0) + Phosphate; enzyme: Phosphatidate phosphatase (wun)
6. DG(18:1(9Z)/18:1(11Z)/0:0) + Arachidonyl-CoA => Coenzyme A + TG(18:1(9Z)/18:1(11Z)/20:4(5Z,8Z,11Z,14Z)); enzyme: O-acyltransferase (CG8112)

Linked pathways:
Glycolysis via Dihydroxyacetone phosphate